Alanine and Aspartate Metabolism in an organism or community that the file does not name
Subsystem of SRR9274819.asm1 (Gibbons-Lab/2021_microbiome_course_data), a genome-scale metabolic model of an organism or community that the file does not name. It holds 7 reactions and 12 genes.
The model file names no subsystems; reactions are grouped by the subsystem or pathway that their identifiers have in BiGG, VMH, KEGG or MetaCyc, so a group may be only a fragment of its pathway.

1. Alanine racemase, EC 5.1.1.1
   L-Alanine ⇌ D-Alanine  (cytosol)
   Genes: k141_36_5 or k141_41_78
   Rhea 20249, 20250; KEGG R00401; MetaNetX MNXR95693

2. L-alanine transaminase, EC 2.6.1.2
   2-Oxoglutarate + L-Alanine ⇌ L-Glutamate + Pyruvate  (cytosol)
   Genes: k141_20_20 or k141_35_78 or k141_8_40 or k141_9_50
   Rhea 19453, 19454; KEGG R00258; MetaNetX MNXR95698

3. Aspartate transaminase, EC 2.6.1.1
   2-Oxoglutarate + L-Aspartate ⇌ L-Glutamate + Oxaloacetate  (cytosol)
   Genes: k141_20_20 or k141_50_16 or k141_63_34 or k141_8_40 or k141_9_50
   Rhea 21824, 21825; KEGG R00355; MetaNetX MNXR96079

4. L-asparaginase, EC 3.5.1.1, 3.5.1.38, 3.5.5.4
   L-Asparagine + H2O → L-Aspartate + Ammonium  (cytosol)
   Genes: k141_36_13 or k141_59_106
   Rhea 21016, 21017; KEGG R00485; MetaNetX MNXR96056

5. Asparagine synthase (glutamine-hydrolysing), EC 6.3.5.4
   L-Aspartate + ATP + L-Glutamine + H2O → AMP + L-Asparagine + L-Glutamate + H+ + Diphosphate  (cytosol)
   Genes: k141_59_106
   Rhea 12228, 12229; KEGG R00578; MetaNetX MNXR96059

6. L-aspartate oxidase, EC 1.4.3.16, 1.4.3.2
   L-Aspartate + H2O + O2 → Hydrogen peroxide + Ammonium + Oxaloacetate  (cytosol)
   Genes: k141_6_126
   Rhea 19025, 19026; KEGG R00357; MetaNetX MNXR96088

7. L-aspartase, EC 4.3.1.1
   L-Aspartate → Fumarate + Ammonium  (cytosol)
   Genes: k141_51_12
   Rhea 16601, 16602; KEGG R00490; MetaNetX MNXR96099